A KEGG organism pathway
Organism: Rhizorhabdus wittichii RW1 (Prokaryotes > Bacteria > Alphaproteobacteria > Rhizorhabdus)
Projected from a reference pathway through KEGG orthologs, so not all of it need apply to this organism.

## Reaction sequence 1
1. Pyruvate => (S)-2-Acetolactate. (S)-2-Acetolactate + CO2 <=> 2 Pyruvate (R00226, EC 2.2.1.6). Catalysed by acetolactate synthase I/II/III large subunit: Swit_0228, Swit_0609, Swit_1526, Swit_1689, Swit_4300; acetolactate synthase I/III small subunit: Swit_0610.
2. (S)-2-Acetolactate <=> 3-Hydroxy-3-methyl-2-oxobutanoic acid (R05071, EC 1.1.1.86). Catalysed by ketol-acid reductoisomerase: Swit_0611.
3. 3-Hydroxy-3-methyl-2-oxobutanoic acid => (R)-2,3-Dihydroxy-3-methylbutanoate. (R)-2,3-Dihydroxy-3-methylbutanoate + NADP+ <=> 3-Hydroxy-3-methyl-2-oxobutanoic acid + NADPH + H+ (R04440, EC 1.1.1.86). Catalysed by ketol-acid reductoisomerase: Swit_0611.
Alternative to steps 2-3: (S)-2-Acetolactate => (R)-2,3-Dihydroxy-3-methylbutanoate. (R)-2,3-Dihydroxy-3-methylbutanoate + NADP+ <=> (S)-2-Acetolactate + NADPH + H+ (R04439, EC 1.1.1.86). Catalysed by ketol-acid reductoisomerase: Swit_0611.
4. (R)-2,3-Dihydroxy-3-methylbutanoate => 3-Methyl-2-oxobutanoic acid. (R)-2,3-Dihydroxy-3-methylbutanoate <=> 3-Methyl-2-oxobutanoic acid + H2O (R04441, EC 4.2.1.9). Catalysed by dihydroxy-acid dehydratase: Swit_1660, Swit_3037, Swit_3271, Swit_4656.
5. 3-Methyl-2-oxobutanoic acid <=> L-Valine. L-Valine + 2-Oxoglutarate <=> 3-Methyl-2-oxobutanoic acid + L-Glutamate (R01214, EC 2.6.1.42). Catalysed by branched-chain amino acid aminotransferase: Swit_0778, Swit_4079.
6. New starting compound: 2-Oxobutanoate => (S)-2-Aceto-2-hydroxybutanoate. Pyruvate + 2-Oxobutanoate <=> (S)-2-Aceto-2-hydroxybutanoate + CO2 (R08648, EC 2.2.1.6). Catalysed by acetolactate synthase I/II/III large subunit: Swit_0228, Swit_0609, Swit_1526, Swit_1689, Swit_4300; acetolactate synthase I/III small subunit: Swit_0610.
7. (S)-2-Aceto-2-hydroxybutanoate <=> (R)-3-Hydroxy-3-methyl-2-oxopentanoate (R05069, EC 1.1.1.86). Catalysed by ketol-acid reductoisomerase: Swit_0611.
8. (R)-3-Hydroxy-3-methyl-2-oxopentanoate => (R)-2,3-Dihydroxy-3-methylpentanoate. (R)-2,3-Dihydroxy-3-methylpentanoate + NADP+ <=> (R)-3-Hydroxy-3-methyl-2-oxopentanoate + NADPH + H+ (R05068, EC 1.1.1.86). Catalysed by ketol-acid reductoisomerase: Swit_0611.
9. (R)-2,3-Dihydroxy-3-methylpentanoate => (S)-3-Methyl-2-oxopentanoic acid. (R)-2,3-Dihydroxy-3-methylpentanoate <=> (S)-3-Methyl-2-oxopentanoic acid + H2O (R05070, EC 4.2.1.9). Catalysed by dihydroxy-acid dehydratase: Swit_1660, Swit_3037, Swit_3271, Swit_4656.
10. (S)-3-Methyl-2-oxopentanoic acid <=> L-Isoleucine. L-Isoleucine + 2-Oxoglutarate <=> (S)-3-Methyl-2-oxopentanoic acid + L-Glutamate (R02199, EC 2.6.1.42). Catalysed by branched-chain amino acid aminotransferase: Swit_0778, Swit_4079.

## Reaction sequence 2
1. Oxaloacetate + Acetyl-CoA => Citrate. Citrate + CoA <=> Acetyl-CoA + H2O + Oxaloacetate (R00351, EC 2.3.3.1, 2.3.3.5). Catalysed by citrate synthase: Swit_3212; 2-methylcitrate synthase: Swit_4790.
2. Citrate => Isocitrate. Citrate <=> cis-Aconitate + H2O (R01325, EC 4.2.1.3). Catalysed by aconitate hydratase 2 / 2-methylisocitrate dehydratase: Swit_2732; aconitate hydratase A / 2-methylisocitrate dehydratase: Swit_2731. Then: Isocitrate <=> cis-Aconitate + H2O (R01900, EC 4.2.1.3). Catalysed by aconitate hydratase 2 / 2-methylisocitrate dehydratase: Swit_2732; aconitate hydratase A / 2-methylisocitrate dehydratase: Swit_2731. Alternatively: Citrate <=> Isocitrate (R01324, EC 4.2.1.3). Catalysed by aconitate hydratase 2 / 2-methylisocitrate dehydratase: Swit_2732; aconitate hydratase A / 2-methylisocitrate dehydratase: Swit_2731.
3. Isocitrate => 2-Oxoglutarate. Isocitrate + NADP+ <=> Oxalosuccinate + NADPH + H+ (R01899, EC 1.1.1.42). Catalysed by isocitrate dehydrogenase: Swit_0457. Then: Oxalosuccinate <=> 2-Oxoglutarate + CO2 (R00268, EC 1.1.1.42). Catalysed by isocitrate dehydrogenase: Swit_0457. Alternatively: Isocitrate + NADP+ <=> 2-Oxoglutarate + CO2 + NADPH + H+ (R00267, EC 1.1.1.42). Catalysed by isocitrate dehydrogenase: Swit_0457.

## Reaction sequence 3
1. L-Glutamate => N-Acetyl-L-glutamate. Acetyl-CoA + L-Glutamate <=> CoA + N-Acetyl-L-glutamate (R00259, EC 2.3.1.1). Catalysed by glutamate N-acetyltransferase / amino-acid N-acetyltransferase: Swit_2685.
2. N-Acetyl-L-glutamate => N-Acetyl-L-glutamate 5-phosphate. ATP + N-Acetyl-L-glutamate <=> ADP + N-Acetyl-L-glutamate 5-phosphate (R02649, EC 2.7.2.8). Catalysed by acetylglutamate kinase: Swit_2910.
3. N-Acetyl-L-glutamate 5-phosphate => N-Acetyl-L-glutamate 5-semialdehyde. N-Acetyl-L-glutamate 5-semialdehyde + Orthophosphate + NADP+ <=> N-Acetyl-L-glutamate 5-phosphate + NADPH + H+ (R03443, EC 1.2.1.38). Catalysed by N-acetyl-gamma-glutamyl-phosphate reductase: Swit_0095.
4. N-Acetyl-L-glutamate 5-semialdehyde => N-Acetylornithine. N-Acetylornithine + 2-Oxoglutarate <=> N-Acetyl-L-glutamate 5-semialdehyde + L-Glutamate (R02283, EC 2.6.1.11). Catalysed by acetylornithine/N-succinyldiaminopimelate aminotransferase: Swit_1409.
5. N-Acetylornithine => L-Ornithine. N-Acetylornithine + H2O <=> Acetate + L-Ornithine (R00669, EC 3.5.1.16). Catalysed by acetylornithine deacetylase: Swit_4317. Alternatively: N-Acetylornithine + L-Glutamate <=> L-Ornithine + N-Acetyl-L-glutamate (R02282, EC 2.3.1.35). Catalysed by glutamate N-acetyltransferase / amino-acid N-acetyltransferase: Swit_2685.

## Reaction sequence 4
1. 3-Methyl-2-oxobutanoic acid + Acetyl-CoA => alpha-Isopropylmalate. alpha-Isopropylmalate + CoA <=> Acetyl-CoA + 3-Methyl-2-oxobutanoic acid + H2O (R01213, EC 2.3.3.13). Catalysed by 2-isopropylmalate synthase: Swit_0561.
2. alpha-Isopropylmalate => (2R,3S)-3-Isopropylmalate. alpha-Isopropylmalate <=> 2-Isopropylmaleate + H2O (R03968, EC 4.2.1.33). Catalysed by 3-isopropylmalate/(R)-2-methylmalate dehydratase large subunit: Swit_2316, Swit_4327, Swit_4707; 3-isopropylmalate/(R)-2-methylmalate dehydratase small subunit: Swit_2315, Swit_4326, Swit_4709. Then: (2R,3S)-3-Isopropylmalate <=> 2-Isopropylmaleate + H2O (R04001, EC 4.2.1.33). Catalysed by 3-isopropylmalate/(R)-2-methylmalate dehydratase large subunit: Swit_2316, Swit_4327, Swit_4707; 3-isopropylmalate/(R)-2-methylmalate dehydratase small subunit: Swit_2315, Swit_4326, Swit_4709.
3. (2R,3S)-3-Isopropylmalate => 4-Methyl-2-oxopentanoate. (2R,3S)-3-Isopropylmalate + NAD+ <=> (2S)-2-Isopropyl-3-oxosuccinate + NADH + H+ (R04426, EC 1.1.1.85). Catalysed by 3-isopropylmalate dehydrogenase: Swit_4494. Then: 4-Methyl-2-oxopentanoate + CO2 <=> (2S)-2-Isopropyl-3-oxosuccinate (R01652). Non-enzymatic.

## Reaction sequence 5 (genes listed for only part of it)
1. Pyruvate => (R)-2-Methylmalate. Reaction R07399. No gene is listed for this step.
2. (R)-2-Methylmalate => 2-Methylmaleate. (R)-2-Methylmalate <=> 2-Methylmaleate + H2O (R03896, EC 4.2.1.35). Catalysed by 3-isopropylmalate/(R)-2-methylmalate dehydratase large subunit: Swit_2316, Swit_4327, Swit_4707; 3-isopropylmalate/(R)-2-methylmalate dehydratase small subunit: Swit_2315, Swit_4326, Swit_4709.
3. 2-Methylmaleate => D-erythro-3-Methylmalate. 2-Methylmaleate + H2O <=> D-erythro-3-Methylmalate (R03898, EC 4.2.1.35). Catalysed by 3-isopropylmalate/(R)-2-methylmalate dehydratase large subunit: Swit_2316, Swit_4327, Swit_4707; 3-isopropylmalate/(R)-2-methylmalate dehydratase small subunit: Swit_2315, Swit_4326, Swit_4709.
4. D-erythro-3-Methylmalate => 2-Oxobutanoate. 2-Oxobutanoate + CO2 + NADH + H+ <=> D-erythro-3-Methylmalate + NAD+ (R00994, EC 1.1.1.85). Catalysed by 3-isopropylmalate dehydrogenase: Swit_4494.

## Further reactions
L-Aspartate => 4-Phospho-L-aspartate. ATP + L-Aspartate <=> ADP + 4-Phospho-L-aspartate (R00480, EC 2.7.2.4). Catalysed by aspartate kinase: Swit_4503.
4-Phospho-L-aspartate => L-Aspartate 4-semialdehyde. L-Aspartate 4-semialdehyde + Orthophosphate + NADP+ <=> 4-Phospho-L-aspartate + NADPH + H+ (R02291, EC 1.2.1.11). Catalysed by aspartate-semialdehyde dehydrogenase: Swit_2664.
Links 2-Oxoglutarate + L-Phenylalanine and L-Glutamate + Phenylpyruvate. L-Phenylalanine + 2-Oxoglutarate <=> Phenylpyruvate + L-Glutamate (R00694, EC 2.6.1.1). Catalysed by aspartate aminotransferase: Swit_3551, Swit_4172.
Links 2-Oxoglutarate + L-Tyrosine and L-Glutamate + 3-(4-Hydroxyphenyl)pyruvate. L-Tyrosine + 2-Oxoglutarate <=> 3-(4-Hydroxyphenyl)pyruvate + L-Glutamate (R00734, EC 2.6.1.1). Catalysed by aspartate aminotransferase: Swit_3551, Swit_4172.
2-Oxoglutarate => Succinyl-CoA. 2 Reduced ferredoxin + Succinyl-CoA + CO2 + 2 H+ <=> 2 Oxidized ferredoxin + 2-Oxoglutarate + CoA (R01197, EC 1.2.7.11, 1.2.7.3). Catalysed by 2-oxoglutarate/2-oxoacid ferredoxin oxidoreductase subunit alpha: Swit_3236; 2-oxoglutarate/2-oxoacid ferredoxin oxidoreductase subunit beta: Swit_3237.
2-Oxoglutarate => Succinyl-CoA. 2-Oxoglutarate + CoA + NAD+ <=> Succinyl-CoA + CO2 + NADH + H+ (R08549, EC 1.2.1.105). Catalysed by 2-oxoglutarate dehydrogenase E1 component: Swit_1298; dihydrolipoyl dehydrogenase: Swit_0779, Swit_1296, Swit_1365, Swit_5151; 2-oxoglutarate dehydrogenase E2 component (dihydrolipoamide succinyltransferase): Swit_0761, Swit_1297.
2-Oxoadipate => Glutaryl-CoA. 2-Oxoadipate + CoA + NAD+ <=> Glutaryl-CoA + CO2 + NADH + H+ (R01933, EC 1.2.1.-). Catalysed by dihydrolipoyl dehydrogenase: Swit_0779, Swit_1296, Swit_1365, Swit_5151; 2-oxoglutarate dehydrogenase E2 component (dihydrolipoamide succinyltransferase): Swit_0761, Swit_1297.
Pyruvate => Acetyl-CoA. Pyruvate + CoA + NAD+ <=> Acetyl-CoA + CO2 + NADH + H+ (R00209, EC 1.2.1.104). Catalysed by pyruvate dehydrogenase E1 component subunit alpha: Swit_1224, Swit_5154; pyruvate dehydrogenase E1 component subunit beta: Swit_1225, Swit_5153; pyruvate dehydrogenase E1 component: Swit_1166; dihydrolipoyl dehydrogenase: Swit_0779, Swit_1296, Swit_1365, Swit_5151; pyruvate dehydrogenase E2 component (dihydrolipoyllysine-residue acetyltransferase): Swit_1038, Swit_1367, Swit_2268, Swit_5152.
Pyruvate => Acetyl-CoA. 2 Reduced ferredoxin + Acetyl-CoA + CO2 + 2 H+ <=> 2 Oxidized ferredoxin + Pyruvate + CoA (R01196, EC 1.2.7.11). Catalysed by 2-oxoglutarate/2-oxoacid ferredoxin oxidoreductase subunit alpha: Swit_3236; 2-oxoglutarate/2-oxoacid ferredoxin oxidoreductase subunit beta: Swit_3237.
3-Methyl-2-oxobutanoic acid => 2-Methylpropanoyl-CoA. 3-Methyl-2-oxobutanoic acid + CoA + NAD+ <=> 2-Methylpropanoyl-CoA + CO2 + NADH + H+ (R01210, EC 1.2.1.25). Catalysed by 2-oxoisovalerate dehydrogenase E1 component subunit alpha: Swit_0782, Swit_2145; 2-oxoisovalerate dehydrogenase E1 component subunit beta: Swit_0781, Swit_2144; dihydrolipoyl dehydrogenase: Swit_0779, Swit_1296, Swit_1365, Swit_5151; 2-oxoisovalerate dehydrogenase E2 component (dihydrolipoyl transacylase): Swit_0780, Swit_2143; 2-oxoisovalerate dehydrogenase E1 component: Swit_0762, Swit_3884.
2-Oxobutanoate <=> (S)-2-Aminobutanoate. (S)-2-Aminobutanoate + 2-Oxoglutarate <=> 2-Oxobutanoate + L-Glutamate (R10991, EC 2.6.1.42). Catalysed by branched-chain amino acid aminotransferase: Swit_0778, Swit_4079.
(S)-3-Methyl-2-oxopentanoic acid => (S)-2-Methylbutanoyl-CoA. (S)-3-Methyl-2-oxopentanoic acid + CoA + NAD+ <=> (S)-2-Methylbutanoyl-CoA + CO2 + NADH + H+ (R03171, EC 1.2.1.25). Catalysed by 2-oxoisovalerate dehydrogenase E1 component subunit alpha: Swit_0782, Swit_2145; 2-oxoisovalerate dehydrogenase E1 component subunit beta: Swit_0781, Swit_2144; dihydrolipoyl dehydrogenase: Swit_0779, Swit_1296, Swit_1365, Swit_5151; 2-oxoisovalerate dehydrogenase E2 component (dihydrolipoyl transacylase): Swit_0780, Swit_2143; 2-oxoisovalerate dehydrogenase E1 component: Swit_0762, Swit_3884.
Oxaloacetate <=> L-Aspartate. L-Aspartate + 2-Oxoglutarate <=> Oxaloacetate + L-Glutamate (R00355, EC 2.6.1.1). Catalysed by aspartate aminotransferase: Swit_3551, Swit_4172.
alpha-Isopropylmalate => (2R,3S)-3-Isopropylmalate. (2R,3S)-3-Isopropylmalate <=> alpha-Isopropylmalate (R10170, EC 4.2.1.33). Catalysed by 3-isopropylmalate/(R)-2-methylmalate dehydratase large subunit: Swit_2316, Swit_4327, Swit_4707; 3-isopropylmalate/(R)-2-methylmalate dehydratase small subunit: Swit_2315, Swit_4326, Swit_4709.
(2R,3S)-3-Isopropylmalate => 4-Methyl-2-oxopentanoate. (2R,3S)-3-Isopropylmalate + NAD+ <=> 4-Methyl-2-oxopentanoate + CO2 + NADH + H+ (R10052, EC 1.1.1.85). Catalysed by 3-isopropylmalate dehydrogenase: Swit_4494.
4-Methyl-2-oxopentanoate <=> L-Leucine. L-Leucine + 2-Oxoglutarate <=> 4-Methyl-2-oxopentanoate + L-Glutamate (R01090, EC 2.6.1.42). Catalysed by branched-chain amino acid aminotransferase: Swit_0778, Swit_4079.
4-Methyl-2-oxopentanoate => 3-Methylbutanoyl-CoA. 4-Methyl-2-oxopentanoate + CoA + NAD+ <=> 3-Methylbutanoyl-CoA + CO2 + NADH + H+ (R01651, EC 1.2.1.25). Catalysed by 2-oxoisovalerate dehydrogenase E1 component subunit alpha: Swit_0782, Swit_2145; 2-oxoisovalerate dehydrogenase E1 component subunit beta: Swit_0781, Swit_2144; dihydrolipoyl dehydrogenase: Swit_0779, Swit_1296, Swit_1365, Swit_5151; 2-oxoisovalerate dehydrogenase E2 component (dihydrolipoyl transacylase): Swit_0780, Swit_2143; 2-oxoisovalerate dehydrogenase E1 component: Swit_0762, Swit_3884.
2-(2'-Methylthio)ethylmalic acid <=> 3-(2'-Methylthio)ethylmalic acid (R08620, EC 4.2.1.170). Catalysed by 3-isopropylmalate/(R)-2-methylmalate dehydratase large subunit: Swit_2316, Swit_4327, Swit_4707.
Links 2-Oxo-5-methylthiopentanoic acid and Homomethionine. 2-Oxo-5-methylthiopentanoic acid + L-Amino acid <=> Homomethionine + 2-Oxo acid (R08622, EC 2.6.1.-). Catalysed by branched-chain amino acid aminotransferase: Swit_0778, Swit_4079.
2-(3'-Methylthio)propylmalic acid <=> 3-(3'-Methylthio)propylmalic acid (R08624, EC 4.2.1.170). Catalysed by 3-isopropylmalate/(R)-2-methylmalate dehydratase large subunit: Swit_2316, Swit_4327, Swit_4707.
Links 2-Oxo-6-methylthiohexanoic acid and Dihomomethionine. 2-Oxo-6-methylthiohexanoic acid + L-Amino acid <=> Dihomomethionine + 2-Oxo acid (R08626, EC 2.6.1.-). Catalysed by branched-chain amino acid aminotransferase: Swit_0778, Swit_4079.
2-(4'-Methylthio)butylmalic acid <=> 3-(4'-Methylthio)butylmalic acid (R08628, EC 4.2.1.170). Catalysed by 3-isopropylmalate/(R)-2-methylmalate dehydratase large subunit: Swit_2316, Swit_4327, Swit_4707.
2-(5'-Methylthio)pentylmalic acid <=> 3-(5'-Methylthio)pentylmalic acid (R08634, EC 4.2.1.170). Catalysed by 3-isopropylmalate/(R)-2-methylmalate dehydratase large subunit: Swit_2316, Swit_4327, Swit_4707.
2-(6'-Methylthio)hexylmalic acid <=> 3-(6'-Methylthio)hexylmalic acid (R08641, EC 4.2.1.170). Catalysed by 3-isopropylmalate/(R)-2-methylmalate dehydratase large subunit: Swit_2316, Swit_4327, Swit_4707.
2-(7'-Methylthio)heptylmalic acid <=> 3-(7'-Methylthio)heptylmalic acid (R08645, EC 4.2.1.170). Catalysed by 3-isopropylmalate/(R)-2-methylmalate dehydratase large subunit: Swit_2316, Swit_4327, Swit_4707.

This pathway is 2-Oxocarboxylic acid metabolism - Rhizorhabdus wittichii RW1.
KEGG pathway swi01210
Class: Pathway map

2-Oxocarboxylic acids, also called 2-oxo acids and alpha-keto acids, are the most elementary set of metabolites that includes pyruvate (2-oxopropanoate), 2-oxobutanoate, oxaloacetate (2-oxosuccinate) and 2-oxoglutarate. This diagram illustrates the architecture of chain extension and modification reaction modules for 2-oxocarboxylic acids. The chain extension module RM001 is a tricarboxylic pathway where acetyl-CoA derived carbon is used to extend the chain length by one. The chain modification modules RM002 (including RM032) and RM033, together with a reductive amination step (RC00006 or RC00036), generate basic and branched-chain amino acids, respectively. The modification module RM030 is used in the biosynthesis of glucosinolates, a class of plant secondary metabolites, for conversion to oxime followed by addition of thio-glucose moiety. Furthermore, the chain extension from 2-oxoadipate to 2-oxosuberate is followed by coenzyme B biosynthesis in methonogenic archaea.

## Modules complete in this genome
Valine/isoleucine biosynthesis, pyruvate => valine / 2-oxobutanoate => isoleucine (M00019)
Ornithine biosynthesis, glutamate => ornithine (M00028)
Citrate cycle, first carbon oxidation, oxaloacetate => 2-oxoglutarate (M00010)
Citrate cycle, second carbon oxidation, 2-oxoglutarate => oxaloacetate (M00011)
Leucine biosynthesis, 2-oxoisovalerate => 2-oxoisocaproate (M00432)
Pyruvate oxidation, pyruvate => acetyl-CoA (M00307)

## Related pathways
Citrate cycle (TCA cycle); Arginine biosynthesis; Alanine, aspartate and glutamate metabolism; Glycine, serine and threonine metabolism; Cysteine and methionine metabolism; Valine, leucine and isoleucine biosynthesis; Lysine biosynthesis; Lysine degradation; Pyruvate metabolism; Propanoate metabolism; Methane metabolism
